Pathway: Cationic antimicrobial peptide (CAMP) resistance - Pedobacter sp. D749
KEGG pathway pev01503
Organism: Pedobacter sp. D749 (Prokaryotes > Bacteria > Bacteroidota > Pedobacter)
Projected from a reference pathway through KEGG orthologs, so not all of it need apply to this organism.
Only part of this genome's gene assignments is listed here.
Class: Human Diseases > Drug resistance: antimicrobial

[Interactions and regulation (reference wiring, genes placed by orthology)]
  KYH19_04995 [acrA] group (KYH19_04995 [acrA], KYH19_06420 [acrA], KYH19_11295 [acrA], KYH19_18610 [acrA]) binds KYH19_06425 [acrB].
  The complex of KYH19_04995 [acrA] group + KYH19_06425 [acrB] binds KYH19_04805 [tolC] group (KYH19_04805 [tolC], KYH19_07695 [tolC], KYH19_08175 [tolC], KYH19_16885 [tolC]).
  lpxA activates KDO2-lipid A.

[Genes]
  lpxA (KYH19_20175): UDP-N-acetylglucosamine acyltransferase [K00677; EC 2.3.1.129]
  KYH19_04995: efflux RND transporter periplasmic adaptor subunit [K03585]
  KYH19_06420: efflux RND transporter periplasmic adaptor subunit [K03585]
  KYH19_11295: efflux RND transporter periplasmic adaptor subunit [K03585]
  KYH19_18610: efflux RND transporter periplasmic adaptor subunit [K03585]
  KYH19_04805: TolC family protein [K12340]
  KYH19_07695: TolC family protein [K12340]
  KYH19_08175: TolC family protein [K12340]
  KYH19_16885: TolC family protein [K12340]
  KYH19_06425: efflux RND transporter permease subunit [K18138]
